Nitrogen metabolism - Leptospira borgpetersenii JB197
KEGG pathway lbj00910
Organism: Leptospira borgpetersenii JB197 (Prokaryotes > Bacteria > Spirochaetota > Leptospira)
Projected from a reference pathway through KEGG orthologs, so not all of it need apply to this organism.
Class: Metabolism > Energy metabolism

[Reactions]
- Nitrite => Nitric oxide. Nitric oxide + H2O + Ferricytochrome c <=> Nitrite + Ferrocytochrome c + H+ (R00783, EC 1.7.2.1). Catalysed by nitrite reductase (NO-forming): LBJ_1103.
- Nitrite => Nitric oxide. Nitric oxide + H2O + Oxidized azurin <=> Nitrite + Reduced azurin + H+ (R00785, EC 1.7.2.1). Catalysed by nitrite reductase (NO-forming): LBJ_1103.
- Ammonia => L-Glutamine. ATP + L-Glutamate + Ammonia <=> ADP + Orthophosphate + L-Glutamine (R00253, EC 6.3.1.2). Catalysed by glutamine synthetase: glnA (LBJ_1043).
- L-Glutamate <=> Ammonia. L-Glutamate + NADP+ + H2O <=> 2-Oxoglutarate + Ammonia + NADPH + H+ (R00248, EC 1.4.1.13). Catalysed by glutamate synthase (NADPH) large chain: gltB (LBJ_0741).
- L-Glutamine => L-Glutamate. 2 L-Glutamate + NADP+ <=> L-Glutamine + 2-Oxoglutarate + NADPH + H+ (R00114, EC 1.4.1.13). Catalysed by glutamate synthase (NADPH) large chain: gltB.
- CO2 => HCO3-. HCO3- + H+ <=> CO2 + H2O (R10092, EC 4.2.1.1). Catalysed by carbonic anhydrase: LBJ_0583.
- 2-Nitropropane => Nitrite. Ethylnitronate + Oxygen + Reduced FMN <=> Acetaldehyde + Nitrite + FMN + H2O (R00025, EC 1.13.12.16). Catalysed by nitronate monooxygenase: LBJ_1721.
